superpathway of 5-aminoimidazole ribonucleotide biosynthesis in Lactiplantibacillus plantarum WCFS1
Subsystem of LPL_RA8 (Devlin-Moyer/macaw), a genome-scale metabolic model of Lactiplantibacillus plantarum WCFS1. It holds 4 reactions and 5 genes.

1. phosphoribosylaminemdashglycine ligase;phosphoribosylglycinamidine synthetase;phosphoribosylglycinamide ligase (GLYRIBONUCSYN-RXN), EC 6.3.4.13
   5-phospho-beta-D-ribosylamine + ATP + glycine -> N1-(5-phospho-beta-D-ribosyl)glycinamide + ADP + H+ + phosphate  (system)
   Genes: lp_2719 or lp_2721

2. phosphoribosylglycinamide formyltransferase (GARTRANSFORMYL2-RXN)
   N1-(5-phospho-beta-D-ribosyl)glycinamide + ATP + formate -> N2-formyl-N1-(5-phospho-beta-D-ribosyl)glycinamide + ADP + H+ + phosphate  (system)
   Genes: lp_1141

3. phosphoribosylformylglycinamide cyclo-ligase;phosphoribosylaminoimidazole synthetase;phosphoribosylformylglycinamidine cyclo-ligase (AIRS-RXN), EC 6.3.3.1
   2-(formamido)-N1-(5-phospho-beta-D-ribosyl)acetamidine + ATP -> 5-amino-1-(5-phospho-beta-D-ribosyl)imidazole + ADP + H+ + phosphate  (system)
   Genes: lp_2721 or lp_2722

4. phosphoribosylpyrophosphate amidotransferase;amidophosphoribosyltransferase (PRPPAMIDOTRANS-RXN), EC 2.4.2.14
   5-phospho-beta-D-ribosylamine + L-glutamate + diphosphate <-> L-glutamine + 5-phospho-alpha-D-ribose 1-diphosphate + H2O  (system)
   Genes: lp_2723